Triacylglycerol Degradation TG(18:3(9Z,12Z,15Z)/22:0/18:2(9Z,12Z)) (SMP0013453, PW014317)

Organism: Arabidopsis thaliana
Category: Metabolite Pathway / Metabolic

Reactions
1. Water + TG(18:3(9Z,12Z,15Z)/22:0/18:2(9Z,12Z)) => Linoleic acid + Hydrogen Ion + DG(18:3(9Z,12Z,15Z)/22:0/0:0); enzyme: triacylglycerol lipase (SDP1); EC 3.1.1.3
2. Water + DG(18:3(9Z,12Z,15Z)/22:0/0:0) => MG(0:0/22:0/0:0) + Alpha-Linolenic acid + Hydrogen Ion; enzyme: diglyceride lipase (?); EC 3.1.1.34/3.1.1.79
3. MG(0:0/22:0/0:0) => MG(22:0/0:0/0:0); spontaneous
4. Water + MG(22:0/0:0/0:0) => Glycerol + Hydrogen Ion + Behenic acid; enzyme: acylhydrolase (DSEL); EC 3.1.1.23
5. Glycerol + Adenosine triphosphate <=> Adenosine diphosphate + Hydrogen Ion + Glycerol 3-phosphate; enzyme: glycerol kinase (NHO1); EC 2.7.1.30
6. Transport: Glycerol 3-phosphate [Cytosol] => Glycerol 3-phosphate [Mitochondrial Inner Membrane]; transporter: glycerol 3-phosphate transporter (?)
7. Glycerol 3-phosphate + an electron-transfer quinone => Glycerone phosphate + electron-transfer quinol; enzyme: glycerol-3-phosphate dehydrogenase (SDP6); EC 1.1.5.3

Linked pathways
diacylglycerol and triacylglycerol biosynthesis via TG(18:3(9Z,12Z,15Z)/22:0/18:2(9Z,12Z))

Proteins
glycerol kinase (NHO1, Q9M8L4); acylhydrolase (DSEL, O49523); glycerol 3-phosphate transporter (?, Z0Z000); glycerol-3-phosphate dehydrogenase (SDP6, Q9SS48); diglyceride lipase (?, Z0Z000); triacylglycerol lipase (SDP1, Q9LZA6)

Metabolites
Adenosine diphosphate; Adenosine triphosphate; Alpha-Linolenic acid; Behenic acid; DG(18:3(9Z,12Z,15Z)/22:0/0:0); Glycerol; Glycerol 3-phosphate; Glycerone phosphate; Hydrogen Ion; Linoleic acid; MG(0:0/22:0/0:0); MG(22:0/0:0/0:0); TG(18:3(9Z,12Z,15Z)/22:0/18:2(9Z,12Z)); Water; an electron-transfer quinone; electron-transfer quinol

Description
In higher plants, the primary seed storage reserve is triacylglycerol rather than carbohydrates. Thus, triacylglycerol degradation is an important pathway from which plants obtain energy for growth. First, triacylglycerol lipase, an enzyme localized to the oil body (storage vacuole) membrane, catalyzes the conversion of a triglyceride into a 1,2-diglyceride. Second, the predicted enzyme diglyceride lipase (coloured orange in the image) is theorized to catalyze the conversion of a 1,2-diglyceride iinto a 2-acylglycerol. Third, a 2-acylglycerol is spontaneously converted into a 1-monoglyceride. Fourth, acylhydrolase catalyzes the conversion of a 1-monoglyceride into glycerol. Fifth, glycerol kinase catalyzes the conversion of glycerol into glycerol 3-phosphate. Sixth, glycerol-3-phosphate dehydrogenase (coloured dark green in the image), localized to the mitochondrial inner membrane, catalyzes the conversion of glycerol 3-phosphate into glycerone phosphate.

References
PMID 22303259, PMID 21477884, PMID 14756771, PMID 12586344, PMID 11130712, PMID 27862469, PMID 11130713